One subsystem of ecModel (SysBioChalmers/EnzymeConstrained_humanModels), a genome-scale metabolic model of Homo sapiens: 468 reactions and 103 genes (part 2 of 3).

- cholate [cytosol] + H2O [cytosol] + NADP+ [cytosol] + 0.0023148 prot_P22680 [extracellular] => 3alpha,12alpha-dihydroxy-5beta-cholanate [cytosol] + H+ [cytosol] + NADPH [cytosol] + O2 [cytosol]. (No1), encoded by CYP7A1.
- cholate [cytosol] + H+ [cytosol] + NADPH [cytosol] + O2 [cytosol] + 2.1786e-05 prot_P08684 [extracellular] => 2 H2O [cytosol] + NADP+ [cytosol] + 3-Dehydrocholic acid; 3oxo-7alpha,12alpha-Dihydroxy-5beta-cholan-24-oic acid [cytosol]. 3-dehydrocholic acid formation (No1), encoded by CYP3A4.
- cholate [cytosol] + UDP-glucuronate [cytosol] + 1.9399e-07 prot_Q9Y4X1 [extracellular] => UDP [cytosol] + Cholic acid-24glucuronide, CA-24G [cytosol]. UDP-Glucuronosyltransferase (UGT) cytosolic (cholic acid) (No1), encoded by UGT2A1.
- 7alpha-hydroxycholest-4-en-3-one [cytosol] + H+ [cytosol] + NADPH [cytosol] + 0.0014245 prot_P51857 [extracellular] => 7alpha-hydroxy-5beta-cholestan-3-one [cytosol] + NADP+ [cytosol]. (No1), encoded by AKR1D1.
- 7alpha-hydroxy-5beta-cholestan-3-one + H+ + NADPH => pmet_HMR_1676 in the cytosol. (arm), encoded by AKR1C2 or AKR1C1 or AKR1C3 or AKR1C4.
- 0.0036075 prot_P52895 [extracellular] + pmet_HMR_1676 [cytosol] => 5beta-cholestane-3alpha,7alpha-diol [cytosol] + NADP+ [cytosol]. (No1), encoded by AKR1C2.
- 5beta-cholestane-3alpha,7alpha-diol [cytosol] + H+ [cytosol] + NADPH [cytosol] + O2 [cytosol] + 0.0012801 prot_Q02318 [extracellular] => 5beta-cholestane-3alpha,7alpha,26-triol [cytosol] + H2O [cytosol] + NADP+ [cytosol]. (No1), encoded by CYP27A1.
- 5beta-cholestane-3alpha,7alpha,26-triol + NAD+ => pmet_HMR_1684_REV in the cytosol. (reversible) (arm), encoded by ADHFE1 or ADH6 or ADH1A or ADH7 or ADH1B or ADH5 or ADH4 or ADH1C.
- 0.0064977 prot_Q8IWW8 [extracellular] + pmet_HMR_1684_REV [cytosol] => 3alpha,7alpha-dihydroxy-5beta-cholestan-26-al [cytosol] + H+ [cytosol] + NADH [cytosol]. (reversible) (No1), encoded by ADHFE1.
- 3alpha,7alpha-dihydroxy-5beta-cholestan-26-al + H+ + NADH => pmet_HMR_1684 in the cytosol. (arm), encoded by ADHFE1 or ADH6 or ADH1A or ADH7 or ADH1B or ADH5 or ADH4 or ADH1C.
- 0.0064977 prot_Q8IWW8 [extracellular] + pmet_HMR_1684 [cytosol] => 5beta-cholestane-3alpha,7alpha,26-triol [cytosol] + NAD+ [cytosol]. (No1), encoded by ADHFE1.
- 3.1281e-05 prot_P28332 [extracellular] + pmet_HMR_1684 [cytosol] => 5beta-cholestane-3alpha,7alpha,26-triol [cytosol] + NAD+ [cytosol]. (No2), encoded by ADH6.
- 3.1281e-05 prot_P07327 [extracellular] + pmet_HMR_1684 [cytosol] => 5beta-cholestane-3alpha,7alpha,26-triol [cytosol] + NAD+ [cytosol]. (No3), encoded by ADH1A.
- 3.1281e-05 prot_P40394 [extracellular] + pmet_HMR_1684 [cytosol] => 5beta-cholestane-3alpha,7alpha,26-triol [cytosol] + NAD+ [cytosol]. (No4), encoded by ADH7.
- 3.1281e-05 prot_P00325 [extracellular] + pmet_HMR_1684 [cytosol] => 5beta-cholestane-3alpha,7alpha,26-triol [cytosol] + NAD+ [cytosol]. (No5), encoded by ADH1B.
- 5.4466e-07 prot_P11766 [extracellular] + pmet_HMR_1684 [cytosol] => 5beta-cholestane-3alpha,7alpha,26-triol [cytosol] + NAD+ [cytosol]. (No6), encoded by ADH5.
- 3.1281e-05 prot_P08319 [extracellular] + pmet_HMR_1684 [cytosol] => 5beta-cholestane-3alpha,7alpha,26-triol [cytosol] + NAD+ [cytosol]. (No7), encoded by ADH4.
- 3.1281e-05 prot_P00326 [extracellular] + pmet_HMR_1684 [cytosol] => 5beta-cholestane-3alpha,7alpha,26-triol [cytosol] + NAD+ [cytosol]. (No8), encoded by ADH1C.
- 3alpha,7alpha-dihydroxy-5beta-cholestan-26-al + H2O + NAD+ => pmet_HMR_1692 in the cytosol. (arm), encoded by ALDH3A2 or ALDH2 or ALDH1B1 or ALDH9A1 or ALDH7A1.
- 7.9365e-05 prot_P51648 [extracellular] + pmet_HMR_1692 [cytosol] => 3alpha,7alpha-dihydroxy-5beta-cholestanate [cytosol] + 2 H+ [cytosol] + NADH [cytosol]. (No1), encoded by ALDH3A2.
- 3alpha,7alpha-dihydroxy-5beta-cholestanate + ATP + CoA => pmet_HMR_1697 in the cytosol. (arm), encoded by SLC27A5 or SLC27A2.
- 0.00017815 prot_Q9Y2P5 [extracellular] + pmet_HMR_1697 [cytosol] => 25(R)DHCA-CoA [cytosol] + AMP [cytosol] + PPi [cytosol]. (No1), encoded by SLC27A5.
- 0.0095785 prot_O14975 [extracellular] + pmet_HMR_1697 [cytosol] => 25(R)DHCA-CoA [cytosol] + AMP [cytosol] + PPi [cytosol]. (No2), encoded by SLC27A2.
- 3alpha,7alpha-dihydroxy-5beta-cholestanate + 2 H+ + NADH => pmet_HMR_1692_REV in the cytosol. (reversible) (arm), encoded by ALDH3A2 or ALDH2 or ALDH1B1 or ALDH9A1 or ALDH7A1.
- 1.1574e-06 prot_P51648 [extracellular] + pmet_HMR_1692_REV [cytosol] => 3alpha,7alpha-dihydroxy-5beta-cholestan-26-al [cytosol] + H2O [cytosol] + NAD+ [cytosol]. (reversible) (No1), encoded by ALDH3A2.
- 1.1574e-06 prot_P05091 [extracellular] + pmet_HMR_1692_REV [cytosol] => 3alpha,7alpha-dihydroxy-5beta-cholestan-26-al [cytosol] + H2O [cytosol] + NAD+ [cytosol]. (reversible) (No2), encoded by ALDH2.
- 1.1574e-06 prot_P30837 [extracellular] + pmet_HMR_1692_REV [cytosol] => 3alpha,7alpha-dihydroxy-5beta-cholestan-26-al [cytosol] + H2O [cytosol] + NAD+ [cytosol]. (reversible) (No3), encoded by ALDH1B1.
- 1.1574e-06 prot_P49189 [extracellular] + pmet_HMR_1692_REV [cytosol] => 3alpha,7alpha-dihydroxy-5beta-cholestan-26-al [cytosol] + H2O [cytosol] + NAD+ [cytosol]. (reversible) (No4), encoded by ALDH9A1.
- 1.1574e-06 prot_P49419 [extracellular] + pmet_HMR_1692_REV [cytosol] => 3alpha,7alpha-dihydroxy-5beta-cholestan-26-al [cytosol] + H2O [cytosol] + NAD+ [cytosol]. (reversible) (No5), encoded by ALDH7A1.
- 7.9365e-05 prot_P05091 [extracellular] + pmet_HMR_1692 [cytosol] => 3alpha,7alpha-dihydroxy-5beta-cholestanate [cytosol] + 2 H+ [cytosol] + NADH [cytosol]. (No2), encoded by ALDH2.
- 7.9365e-05 prot_P30837 [extracellular] + pmet_HMR_1692 [cytosol] => 3alpha,7alpha-dihydroxy-5beta-cholestanate [cytosol] + 2 H+ [cytosol] + NADH [cytosol]. (No3), encoded by ALDH1B1.
- 7.9365e-05 prot_P49189 [extracellular] + pmet_HMR_1692 [cytosol] => 3alpha,7alpha-dihydroxy-5beta-cholestanate [cytosol] + 2 H+ [cytosol] + NADH [cytosol]. (No4), encoded by ALDH9A1.
- 7.9365e-05 prot_P49419 [extracellular] + pmet_HMR_1692 [cytosol] => 3alpha,7alpha-dihydroxy-5beta-cholestanate [cytosol] + 2 H+ [cytosol] + NADH [cytosol]. (No5), encoded by ALDH7A1.
- 0.00038742 prot_P28332 [extracellular] + pmet_HMR_1684_REV [cytosol] => 3alpha,7alpha-dihydroxy-5beta-cholestan-26-al [cytosol] + H+ [cytosol] + NADH [cytosol]. (reversible) (No2), encoded by ADH6.
- 0.00038742 prot_P07327 [extracellular] + pmet_HMR_1684_REV [cytosol] => 3alpha,7alpha-dihydroxy-5beta-cholestan-26-al [cytosol] + H+ [cytosol] + NADH [cytosol]. (reversible) (No3), encoded by ADH1A.
- 0.00038742 prot_P40394 [extracellular] + pmet_HMR_1684_REV [cytosol] => 3alpha,7alpha-dihydroxy-5beta-cholestan-26-al [cytosol] + H+ [cytosol] + NADH [cytosol]. (reversible) (No4), encoded by ADH7.
- 0.00038742 prot_P00325 [extracellular] + pmet_HMR_1684_REV [cytosol] => 3alpha,7alpha-dihydroxy-5beta-cholestan-26-al [cytosol] + H+ [cytosol] + NADH [cytosol]. (reversible) (No5), encoded by ADH1B.
- 1.5288e-07 prot_P11766 [extracellular] + pmet_HMR_1684_REV [cytosol] => 3alpha,7alpha-dihydroxy-5beta-cholestan-26-al [cytosol] + H+ [cytosol] + NADH [cytosol]. (reversible) (No6), encoded by ADH5.
- 0.00038742 prot_P08319 [extracellular] + pmet_HMR_1684_REV [cytosol] => 3alpha,7alpha-dihydroxy-5beta-cholestan-26-al [cytosol] + H+ [cytosol] + NADH [cytosol]. (reversible) (No7), encoded by ADH4.
- 0.00038742 prot_P00326 [extracellular] + pmet_HMR_1684_REV [cytosol] => 3alpha,7alpha-dihydroxy-5beta-cholestan-26-al [cytosol] + H+ [cytosol] + NADH [cytosol]. (reversible) (No8), encoded by ADH1C.
- 0.00019425 prot_Q04828 [extracellular] + pmet_HMR_1676 [cytosol] => 5beta-cholestane-3alpha,7alpha-diol [cytosol] + NADP+ [cytosol]. (No2), encoded by AKR1C1.
- 0.0036075 prot_P42330 [extracellular] + pmet_HMR_1676 [cytosol] => 5beta-cholestane-3alpha,7alpha-diol [cytosol] + NADP+ [cytosol]. (No3), encoded by AKR1C3.
- 0.0036075 prot_P17516 [extracellular] + pmet_HMR_1676 [cytosol] => 5beta-cholestane-3alpha,7alpha-diol [cytosol] + NADP+ [cytosol]. (No4), encoded by AKR1C4.
- 7alpha-hydroxy-5beta-cholestan-3-one [cytosol] + H+ [cytosol] + NADH [cytosol] + 0.00066138 prot_P17516 [extracellular] => 5beta-cholestane-3alpha,7alpha-diol [cytosol] + NAD+ [cytosol]. (No1), encoded by AKR1C4.
- 5beta-cholestane-3alpha,7alpha-diol [mitochondria] + H+ [mitochondria] + NADPH [mitochondria] + O2 [mitochondria] + 0.0012801 prot_Q02318 [extracellular] => 5beta-cholestane-3alpha,7alpha,26-triol [mitochondria] + H2O [mitochondria] + NADP+ [mitochondria]. (No1), encoded by CYP27A1.
- 5beta-cholestane-3alpha,7alpha,26-triol [mitochondria] + NADP+ [mitochondria] + 0.0038052 prot_Q02318 [extracellular] => 3alpha,7alpha-dihydroxy-5beta-cholestan-26-al [mitochondria] + H+ [mitochondria] + NADPH [mitochondria]. (No1), encoded by CYP27A1.
- 3alpha,7alpha-dihydroxy-5beta-cholestan-26-al [mitochondria] + NADPH [mitochondria] + O2 [mitochondria] + 0.0038052 prot_Q02318 [extracellular] => 3alpha,7alpha-dihydroxy-5beta-cholestanate [mitochondria] + H2O [mitochondria] + NADP+ [mitochondria]. (No1), encoded by CYP27A1.
- 3alpha,7alpha-dihydroxy-5beta-cholestanate [mitochondria] + 2 H+ [mitochondria] + NADPH [mitochondria] + 0.0038052 prot_Q02318 [extracellular] => 3alpha,7alpha-dihydroxy-5beta-cholestan-26-al [mitochondria] + H2O [mitochondria] + NADP+ [mitochondria]. RE1807M (reversible) (No1), encoded by CYP27A1.
- 3alpha,7alpha-dihydroxy-5beta-cholestan-26-al [mitochondria] + H2O [mitochondria] + NADP+ [mitochondria] + 0.0038052 prot_Q02318 [extracellular] => 3alpha,7alpha-dihydroxy-5beta-cholestanate [mitochondria] + 2 H+ [mitochondria] + NADPH [mitochondria]. RE1807M (No1), encoded by CYP27A1.
- 3alpha,7alpha-dihydroxy-5beta-cholestan-26-al [mitochondria] + H+ [mitochondria] + NADH [mitochondria] + 0.0038052 prot_Q02318 [extracellular] => 5beta-cholestane-3alpha,7alpha,26-triol [mitochondria] + NAD+ [mitochondria]. RE1804M (reversible) (No1), encoded by CYP27A1.
- 5beta-cholestane-3alpha,7alpha,26-triol [mitochondria] + H+ [mitochondria] + NADPH [mitochondria] + O2 [mitochondria] + 0.0038052 prot_Q02318 [extracellular] => 3alpha,7alpha-dihydroxy-5beta-cholestan-26-al [mitochondria] + 2 H2O [mitochondria] + NADP+ [mitochondria]. 5-Beta-Cytochrome P450, Family 27, Subfamily A, Polypeptide 1 (No1), encoded by CYP27A1.
- 5beta-cholestane-3alpha,7alpha,26-triol [mitochondria] + NAD+ [mitochondria] + 0.0038052 prot_Q02318 [extracellular] => 3alpha,7alpha-dihydroxy-5beta-cholestan-26-al [mitochondria] + H+ [mitochondria] + NADH [mitochondria]. RE1804M (No1), encoded by CYP27A1.
- 5beta-cholestane-3alpha,7alpha-diol [mitochondria] + H+ [mitochondria] + NADPH [mitochondria] + O2 [mitochondria] + 0.0012801 prot_Q02318 [extracellular] => 5beta-cholestane-3alpha,7alpha,27-triol [mitochondria] + H2O [mitochondria] + NADP+ [mitochondria]. (No1), encoded by CYP27A1.
- 5beta-cholestane-3alpha,7alpha,27-triol [mitochondria] + NAD+ [mitochondria] + 0.0038052 prot_Q02318 [extracellular] => 3alpha,7alpha-dihydroxy-5beta-cholestan-27-al [mitochondria] + H+ [mitochondria] + NADH [mitochondria]. (No1), encoded by CYP27A1.
- 3alpha,7alpha-dihydroxy-5beta-cholestan-27-al [mitochondria] + H2O [mitochondria] + NADP+ [mitochondria] + 0.0038052 prot_Q02318 [extracellular] => 3alpha,7alpha-dihydroxy-5beta-cholestanate [mitochondria] + H+ [mitochondria] + NADPH [mitochondria]. (No1), encoded by CYP27A1.
- 3alpha,7alpha-dihydroxy-5beta-cholestanate + ATP + CoA => pmet_HMR_1699 in the endoplasmic reticulum. (arm), encoded by SLC27A5 or SLC27A2.
- 0.00017815 prot_Q9Y2P5 [extracellular] + pmet_HMR_1699 [endoplasmic reticulum] => 25(R)DHCA-CoA [endoplasmic reticulum] + AMP [endoplasmic reticulum] + PPi [endoplasmic reticulum]. (No1), encoded by SLC27A5.
- 0.0095785 prot_O14975 [extracellular] + pmet_HMR_1699 [endoplasmic reticulum] => 25(R)DHCA-CoA [endoplasmic reticulum] + AMP [endoplasmic reticulum] + PPi [endoplasmic reticulum]. (No2), encoded by SLC27A2.
- 3alpha,7alpha-dihydroxy-5beta-cholestanate + ATP + CoA => pmet_HMR_1700 in the peroxisome. (arm), encoded by SLC27A5 or SLC27A2.
- 0.00017815 prot_Q9Y2P5 [extracellular] + pmet_HMR_1700 [peroxisome] => 25(R)DHCA-CoA [peroxisome] + AMP [peroxisome] + PPi [peroxisome]. (No1), encoded by SLC27A5.
- 25(R)DHCA-CoA [peroxisome] + 4.5612e-06 prot_Q9UHK6 [extracellular] => 25(S)DHCA-CoA [peroxisome]. (No1), encoded by AMACR.
- 25(S)DHCA-CoA [peroxisome] + O2 [peroxisome] + 6.797e-06 prot_Q99424 [extracellular] => 3alpha,7alpha-dihydroxy-5beta-cholest-24-enoyl-CoA [peroxisome] + H2O2 [peroxisome]. (No1), encoded by ACOX2.
- 3alpha,7alpha-dihydroxy-5beta-cholest-24-enoyl-CoA [peroxisome] + H2O [peroxisome] + 3.858e-09 prot_Q08426 [extracellular] + 3.858e-09 prot_P09110 [extracellular] + 3.858e-09 prot_P51659 [extracellular] => (24R,25R)3alpha,7alpha,24-trihydroxy-5beta-cholestanoyl-CoA [peroxisome]. (No1), encoded by ACAA1 and EHHADH and HSD17B4.
- (24R,25R)3alpha,7alpha,24-trihydroxy-5beta-cholestanoyl-CoA [peroxisome] + NAD+ [peroxisome] + 1.5288e-07 prot_Q08426 [extracellular] + 1.5288e-07 prot_P09110 [extracellular] + 1.5288e-07 prot_P51659 [extracellular] => 3alpha,7alpha-dihydroxy-24-oxo-5beta-cholestanoyl coa [peroxisome] + H+ [peroxisome] + NADH [peroxisome]. (No1), encoded by ACAA1 and EHHADH and HSD17B4.
- 3alpha,7alpha-dihydroxy-24-oxo-5beta-cholestanoyl coa + CoA => pmet_HMR_1710 in the peroxisome. (arm), encoded by ACAA1 or SCP2 or MYO5B.
- 1.8769e-05 prot_P09110 [extracellular] + pmet_HMR_1710 [peroxisome] => chenodeoxycholoyl-CoA [peroxisome] + propanoyl-CoA [peroxisome]. (No1), encoded by ACAA1.
- chenodeoxycholoyl-CoA [peroxisome] + taurine [peroxisome] + 8.4175e-07 prot_Q14032 [extracellular] => CoA [peroxisome] + taurochenodeoxycholate [peroxisome]. (No1), encoded by BAAT.
- chenodeoxycholoyl-CoA [peroxisome] + glycine [peroxisome] + 8.4175e-07 prot_Q14032 [extracellular] => CoA [peroxisome] + glycochenodeoxycholate [peroxisome]. Bile Acid Coenzyme A: Amino Acid N-Acyltransferase (No1), encoded by BAAT.
- 9.4162e-06 prot_P22307 [extracellular] + pmet_HMR_1710 [peroxisome] => chenodeoxycholoyl-CoA [peroxisome] + propanoyl-CoA [peroxisome]. (No2), encoded by SCP2.
- 1.8769e-05 prot_Q9ULV0 [extracellular] + pmet_HMR_1710 [peroxisome] => chenodeoxycholoyl-CoA [peroxisome] + propanoyl-CoA [peroxisome]. (No3), encoded by MYO5B.
- (24R,25R)3alpha,7alpha,24-trihydroxy-5beta-cholestanoyl-CoA [peroxisome] + 2 H+ [peroxisome] + 2 NADPH [peroxisome] + O2 [peroxisome] + 1.4172e-06 prot_P51659 [extracellular] => 3alpha,7alpha-dihydroxy-5beta-cholest-24-enoyl-CoA [peroxisome] + 3 H2O [peroxisome] + 2 NADP+ [peroxisome]. Hydroxysteroid (17-Beta) Dehydrogenase 4 (No1), encoded by HSD17B4.
- 3alpha,7alpha-dihydroxy-5beta-cholest-24-enoyl-CoA [peroxisome] + FADH2 [peroxisome] + 0.5 O2 [peroxisome] + 6.797e-06 prot_Q99424 [extracellular] => (24R,25R)3alpha,7alpha,24-trihydroxy-5beta-cholestanoyl-CoA [peroxisome] + FAD [peroxisome]. Acyl-Coenzyme A Oxidase 2, Branched Chain (No1), encoded by ACOX2.
- 7 3alpha,7alpha-dihydroxy-5beta-cholest-24-enoyl-CoA [peroxisome] + 3 CO2 [peroxisome] + 8 CoA [peroxisome] + 2 H2O [peroxisome] + 7.533e-05 prot_P22307 [extracellular] => 8 propanoyl-CoA [peroxisome] + 7 Chenodeoxyglycocholoyl Coenzyme A [peroxisome]. Peroxisomal Thiolase 2 (No1), encoded by SCP2.
- glycine [peroxisome] + Chenodeoxyglycocholoyl Coenzyme A [peroxisome] + 8.4175e-07 prot_Q14032 [extracellular] => CoA [peroxisome] + glycochenodeoxycholate [peroxisome]. Bile Acid Coenzyme A: Amino Acid N-Acyltransferase (No1), encoded by BAAT.
- 25(S)DHCA-CoA [peroxisome] + 4.5612e-06 prot_Q9UHK6 [extracellular] => 25(R)DHCA-CoA [peroxisome]. (reversible) (No1), encoded by AMACR.
- 25(R)DHCA-CoA [peroxisome] + 0.5 O2 [peroxisome] + 4.5612e-06 prot_Q9UHK6 [extracellular] => 3alpha,7alpha-dihydroxy-5beta-cholest-24-enoyl-CoA [peroxisome] + H2O [peroxisome]. Alpha-Methylacyl Coenzyme A Racemase (Reductase) (No1), encoded by AMACR.
- 25(R)DHCA-CoA [peroxisome] + CoA [peroxisome] + O2 [peroxisome] + 9.4162e-06 prot_P22307 [extracellular] => chenodeoxycholoyl-CoA [peroxisome] + H2O [peroxisome] + propanoyl-CoA [peroxisome]. Propionyl Coenzyme A C2-Trimethyltridecanoyltransferase (No1), encoded by SCP2.
- 0.0095785 prot_O14975 [extracellular] + pmet_HMR_1700 [peroxisome] => 25(R)DHCA-CoA [peroxisome] + AMP [peroxisome] + PPi [peroxisome]. (No2), encoded by SLC27A2.
- 24-hydroxycholesterol [cytosol] + H+ [cytosol] + NADPH [cytosol] + O2 [cytosol] + 0.00010808 prot_Q9NYL5 [extracellular] => cholest-5-ene-3beta,7alpha,24(S)-triol [cytosol] + H2O [cytosol] + NADP+ [cytosol]. (No1), encoded by CYP39A1.
- cholest-5-ene-3beta,7alpha,24(S)-triol [cytosol] + NAD+ [cytosol] + 0.0015753 prot_Q9H2F3 [extracellular] => 4-cholesten-7alpha,24(S)-diol-3-one [cytosol] + H+ [cytosol] + NADH [cytosol]. (No1), encoded by HSD3B7.
- 4-cholesten-7alpha,24(S)-diol-3-one [cytosol] + H+ [cytosol] + NADPH [cytosol] + O2 [cytosol] + 0.00061492 prot_Q9UNU6 [extracellular] => 4-cholesten-7alpha,12alpha,24(S)-triol-3-one [cytosol] + H2O [cytosol] + NADP+ [cytosol]. (No1), encoded by CYP8B1.
- 4-cholesten-7alpha,12alpha,24(S)-triol-3-one [cytosol] + H+ [cytosol] + NADPH [cytosol] + 0.0014245 prot_P51857 [extracellular] => 5beta-cholestan-7alpha,12alpha,24(S)-triol-3-one [cytosol] + NADP+ [cytosol]. (No1), encoded by AKR1D1.
- 5beta-cholestan-7alpha,12alpha,24(S)-triol-3-one [cytosol] + H+ [cytosol] + NADPH [cytosol] + 0.0036075 prot_P17516 [extracellular] => 5beta-cholestan-3alpha,7alpha,12alpha,24(S)-tetrol [cytosol] + NADP+ [cytosol]. (No1), encoded by AKR1C4.
- 4-cholesten-7alpha,24(S)-diol-3-one [cytosol] + H+ [cytosol] + NADPH [cytosol] + 0.0014245 prot_P51857 [extracellular] => 5beta-cholestan-7alpha,24(S)-diol-3-one [cytosol] + NADP+ [cytosol]. (No1), encoded by AKR1D1.
- 5beta-cholestan-7alpha,24(S)-diol-3-one [cytosol] + H+ [cytosol] + NADPH [cytosol] + 0.0036075 prot_P17516 [extracellular] => 5beta-cholestan-3alpha,7alpha,24(S)-triol [cytosol] + NADP+ [cytosol]. (No1), encoded by AKR1C4.
- 5beta-cholestan-3alpha,7alpha,12alpha,24(S)-tetrol [mitochondria] + H+ [mitochondria] + NADPH [mitochondria] + O2 [mitochondria] + 0.0038052 prot_Q02318 [extracellular] => 5beta-cholestan-3alpha,7alpha,12alpha,24(S),27-pentol [mitochondria] + H2O [mitochondria] + NADP+ [mitochondria]. (No1), encoded by CYP27A1.
- 5beta-cholestan-3alpha,7alpha,12alpha,24(S),27-pentol [mitochondria] + NADPH [mitochondria] + O2 [mitochondria] + 0.0038052 prot_Q02318 [extracellular] => 3alpha,7alpha,12alpha,24(S)-tetrahydroxy-5beta-cholestan-27-al [mitochondria] + H+ [mitochondria] + H2O [mitochondria] + NADP+ [mitochondria]. (No1), encoded by CYP27A1.
- 3alpha,7alpha,12alpha,24(S)-tetrahydroxy-5beta-cholestan-27-al [mitochondria] + 3 H+ [mitochondria] + NADPH [mitochondria] + O2 [mitochondria] + 0.0038052 prot_Q02318 [extracellular] => H2O [mitochondria] + NADP+ [mitochondria] + tetraHCA [mitochondria]. (No1), encoded by CYP27A1.
- 5beta-cholestan-3alpha,7alpha,24(S)-triol [mitochondria] + H+ [mitochondria] + NADPH [mitochondria] + O2 [mitochondria] + 0.0038052 prot_Q02318 [extracellular] => 5beta-cholestan-3alpha,7alpha,24(S),27-tetrol [mitochondria] + H2O [mitochondria] + NADP+ [mitochondria]. (No1), encoded by CYP27A1.
- 5beta-cholestan-3alpha,7alpha,24(S),27-tetrol [mitochondria] + NADPH [mitochondria] + O2 [mitochondria] + 0.0038052 prot_Q02318 [extracellular] => 3alpha,7alpha,24(S)-trihydroxy-5beta-cholestan-27-al [mitochondria] + H+ [mitochondria] + H2O [mitochondria] + NADP+ [mitochondria]. (No1), encoded by CYP27A1.
- 3alpha,7alpha,24(S)-trihydroxy-5beta-cholestan-27-al [mitochondria] + NADPH [mitochondria] + O2 [mitochondria] + 0.0038052 prot_Q02318 [extracellular] => 3,7,24THCA [mitochondria] + H2O [mitochondria] + NADP+ [mitochondria]. (No1), encoded by CYP27A1.
- ATP + CoA + tetraHCA => pmet_HMR_1754 in the cytosol. (arm), encoded by SLC27A5 or SLC27A2.
- 0.00017815 prot_Q9Y2P5 [extracellular] + pmet_HMR_1754 [cytosol] => 25(R)TetraHCA-CoA [cytosol] + AMP [cytosol] + H2O [cytosol] + PPi [cytosol]. (No1), encoded by SLC27A5.
- 0.0095785 prot_O14975 [extracellular] + pmet_HMR_1754 [cytosol] => 25(R)TetraHCA-CoA [cytosol] + AMP [cytosol] + H2O [cytosol] + PPi [cytosol]. (No2), encoded by SLC27A2.
- 3,7,24THCA + ATP + CoA + 2 H+ => pmet_HMR_1756 in the cytosol. (arm), encoded by SLC27A5 or SLC27A2.
- 0.00017815 prot_Q9Y2P5 [extracellular] + pmet_HMR_1756 [cytosol] => 3,7,24THCA-CoA [cytosol] + AMP [cytosol] + H2O [cytosol] + PPi [cytosol]. (No1), encoded by SLC27A5.
- 0.0095785 prot_O14975 [extracellular] + pmet_HMR_1756 [cytosol] => 3,7,24THCA-CoA [cytosol] + AMP [cytosol] + H2O [cytosol] + PPi [cytosol]. (No2), encoded by SLC27A2.
- 25(R)TetraHCA-CoA [peroxisome] + 4.5612e-06 prot_Q9UHK6 [extracellular] => (24R,25R)3alpha,7alpha,12alpha,24-tetrahydroxy-5beta-cholestanoyl-CoA [peroxisome]. (No1), encoded by AMACR.
- 3,7,24THCA-CoA [peroxisome] + 4.5612e-06 prot_Q9UHK6 [extracellular] => (24R,25R)3alpha,7alpha,24-trihydroxy-5beta-cholestanoyl-CoA [peroxisome]. (No1), encoded by AMACR.
- cholesterol [mitochondria] + H+ [mitochondria] + NADPH [mitochondria] + O2 [mitochondria] + 0.023742 prot_Q02318 [extracellular] => 27-hydroxycholesterol [mitochondria] + H2O [mitochondria] + NADP+ [mitochondria]. (No1), encoded by CYP27A1.
- 27-hydroxycholesterol [cytosol] + H+ [cytosol] + NADPH [cytosol] + O2 [cytosol] + 0.0084175 prot_O75881 [extracellular] => cholest-5-ene-3beta,7alpha,27-triol [cytosol] + H2O [cytosol] + NADP+ [cytosol]. (No1), encoded by CYP7B1.
- cholest-5-ene-3beta,7alpha,27-triol [cytosol] + NAD+ [cytosol] + 0.0015753 prot_Q9H2F3 [extracellular] => 4-cholesten-7alpha,27-diol-3-one [cytosol] + H+ [cytosol] + NADH [cytosol]. (No1), encoded by HSD3B7.
- 4-cholesten-7alpha,27-diol-3-one [cytosol] + H+ [cytosol] + NADPH [cytosol] + O2 [cytosol] + 0.00061492 prot_Q9UNU6 [extracellular] => 4-cholesten-7alpha,12alpha,27-triol-3-one [cytosol] + H2O [cytosol] + NADP+ [cytosol]. (No1), encoded by CYP8B1.
- 4-cholesten-7alpha,12alpha,27-triol-3-one [cytosol] + H+ [cytosol] + NADPH [cytosol] + 0.0014245 prot_P51857 [extracellular] => 5beta-cholestan-7alpha,12alpha,27-triol-3-one [cytosol] + NADP+ [cytosol]. (No1), encoded by AKR1D1.
- 5beta-cholestan-7alpha,12alpha,27-triol-3-one [cytosol] + H+ [cytosol] + NADPH [cytosol] + 0.0036075 prot_P17516 [extracellular] => 5beta-cholestane-3alpha,7alpha,12alpha,26-tetrol [cytosol] + NADP+ [cytosol]. (No1), encoded by AKR1C4.
- 4-cholesten-7alpha,27-diol-3-one [cytosol] + H+ [cytosol] + NADPH [cytosol] + 0.0014245 prot_P51857 [extracellular] => 5beta-cholestan-7alpha,27-diol-3-one [cytosol] + NADP+ [cytosol]. (No1), encoded by AKR1D1.
- 5beta-cholestan-7alpha,27-diol-3-one [cytosol] + H+ [cytosol] + NADPH [cytosol] + 0.0036075 prot_P17516 [extracellular] => 5beta-cholestane-3alpha,7alpha,26-triol [cytosol] + NADP+ [cytosol]. (No1), encoded by AKR1C4.
- cholesterol [endoplasmic reticulum] + H+ [endoplasmic reticulum] + NADPH [endoplasmic reticulum] + O2 [endoplasmic reticulum] + 5.2659e-08 prot_O95992 [extracellular] => 25-hydroxycholesterol [endoplasmic reticulum] + H2O [endoplasmic reticulum] + NADP+ [endoplasmic reticulum]. (No1), encoded by CH25H.
- cholesterol [endoplasmic reticulum] + H+ [endoplasmic reticulum] + NADPH [endoplasmic reticulum] + O2 [endoplasmic reticulum] + 5.2659e-08 prot_O95992 [extracellular] => 20-hydroxycholesterol [endoplasmic reticulum] + H2O [endoplasmic reticulum] + NADP+ [endoplasmic reticulum]. (No1), encoded by CH25H.
- cholesterol [mitochondria] + H+ [mitochondria] + NADPH [mitochondria] + O2 [mitochondria] + 5.2659e-08 prot_O95992 [extracellular] => 26-hydroxycholesterol [mitochondria] + H2O [mitochondria] + NADP+ [mitochondria]. (No1), encoded by CH25H.
- 26-hydroxycholesterol [mitochondria] + NADP+ [mitochondria] + 0.0038052 prot_Q02318 [extracellular] => 3beta-hydroxy-5-cholestenal [mitochondria] + H+ [mitochondria] + NADPH [mitochondria]. (No1), encoded by CYP27A1.
- 3beta-hydroxy-5-cholestenal [mitochondria] + H2O [mitochondria] + NADP+ [mitochondria] + 0.0038052 prot_Q02318 [extracellular] => 3beta-hydroxy-5-cholestene-27-oate [mitochondria] + 2 H+ [mitochondria] + NADPH [mitochondria]. (No1), encoded by CYP27A1.
- 3beta-hydroxy-5-cholestene-27-oate [mitochondria] + H+ [mitochondria] + NADPH [mitochondria] + O2 [mitochondria] + 0.0038052 prot_Q02318 [extracellular] => 3beta,7alpha-dihydroxy-5-cholestenoate [mitochondria] + H2O [mitochondria] + NADP+ [mitochondria]. (No1), encoded by CYP27A1.
- 3beta,7alpha-dihydroxy-5-cholestenoate [mitochondria] + NADP+ [mitochondria] + 0.0038052 prot_Q02318 [extracellular] => 7alpha-hydroxy-3-oxo-4-cholestenoic acid [mitochondria] + H+ [mitochondria] + NADPH [mitochondria]. (No1), encoded by CYP27A1.
- 3beta-hydroxy-5-cholestene-27-oate [mitochondria] + 2 H+ [mitochondria] + NADPH [mitochondria] + 0.0038052 prot_Q02318 [extracellular] => 3beta-hydroxy-5-cholestenal [mitochondria] + H2O [mitochondria] + NADP+ [mitochondria]. (reversible) (No1), encoded by CYP27A1.
- 3beta-hydroxy-5-cholestenal [mitochondria] + H+ [mitochondria] + NADPH [mitochondria] + 0.0038052 prot_Q02318 [extracellular] => 26-hydroxycholesterol [mitochondria] + NADP+ [mitochondria]. (reversible) (No1), encoded by CYP27A1.
- 26-hydroxycholesterol + H+ + NADPH + O2 => pmet_HMR_1798 in the mitochondria. (arm), encoded by CYP2E1 or CYP27A1.
- 1.177e-05 prot_P05181 [extracellular] + pmet_HMR_1798 [mitochondria] => cholest-5-ene-3beta,7alpha,27-triol [mitochondria] + H2O [mitochondria] + NADP+ [mitochondria]. (No1), encoded by CYP2E1.
- cholest-5-ene-3beta,7alpha,27-triol [mitochondria] + NADPH [mitochondria] + O2 [mitochondria] + 0.0038052 prot_Q02318 [extracellular] => 3beta,7alpha-dihydroxy-5-cholestenoate [mitochondria] + H+ [mitochondria] + H2O [mitochondria] + NADP+ [mitochondria]. (No1), encoded by CYP27A1.
- 0.0038052 prot_Q02318 [extracellular] + pmet_HMR_1798 [mitochondria] => cholest-5-ene-3beta,7alpha,27-triol [mitochondria] + H2O [mitochondria] + NADP+ [mitochondria]. (No2), encoded by CYP27A1.
- cholesterol [endoplasmic reticulum] + H+ [endoplasmic reticulum] + NADPH [endoplasmic reticulum] + O2 [endoplasmic reticulum] + 5.2659e-08 prot_O95992 [extracellular] => 26-hydroxycholesterol [endoplasmic reticulum] + H2O [endoplasmic reticulum] + NADP+ [endoplasmic reticulum]. (No1), encoded by CH25H.
- 26-hydroxycholesterol [endoplasmic reticulum] + H+ [endoplasmic reticulum] + NADPH [endoplasmic reticulum] + O2 [endoplasmic reticulum] + 0.0084175 prot_O75881 [extracellular] => H2O [endoplasmic reticulum] + NADP+ [endoplasmic reticulum] + cholest-5-ene-3beta,7alpha,27-triol [endoplasmic reticulum]. Oxysterol 7Alpha-Hydroxylase (No1), encoded by CYP7B1.
- cholesterol [cytosol] + H+ [cytosol] + NADPH [cytosol] + O2 [cytosol] + 5.2659e-08 prot_O95992 [extracellular] => 26-hydroxycholesterol [cytosol] + H2O [cytosol] + NADP+ [cytosol]. (No1), encoded by CH25H.
- 26-hydroxycholesterol + H+ + NADPH + O2 => pmet_HMR_1797 in the cytosol. (arm), encoded by CYP2E1 or CYP27A1.
- 1.177e-05 prot_P05181 [extracellular] + pmet_HMR_1797 [cytosol] => cholest-5-ene-3beta,7alpha,27-triol [cytosol] + H2O [cytosol] + NADP+ [cytosol]. (No1), encoded by CYP2E1.
- 0.0038052 prot_Q02318 [extracellular] + pmet_HMR_1797 [cytosol] => cholest-5-ene-3beta,7alpha,27-triol [cytosol] + H2O [cytosol] + NADP+ [cytosol]. (No2), encoded by CYP27A1.
- 5beta-cholestan-3alpha,7alpha,12alpha-triol [endoplasmic reticulum] + H+ [endoplasmic reticulum] + NADPH [endoplasmic reticulum] + O2 [endoplasmic reticulum] + 2.1786e-05 prot_P08684 [extracellular] => 5beta-cholestane-3alpha,7alpha,12alpha,25-tetrol [endoplasmic reticulum] + H2O [endoplasmic reticulum] + NADP+ [endoplasmic reticulum]. (No1), encoded by CYP3A4.
- 5beta-cholestane-3alpha,7alpha,12alpha,25-tetrol [endoplasmic reticulum] + H+ [endoplasmic reticulum] + NADPH [endoplasmic reticulum] + O2 [endoplasmic reticulum] + 0.0038052 prot_Q02318 [extracellular] => 5beta-cholestane-3alpha,7alpha,12alpha,24s,25-pentol [endoplasmic reticulum] + H2O [endoplasmic reticulum] + NADP+ [endoplasmic reticulum]. (No1), encoded by CYP27A1.
- 5beta-cholestane-3alpha,7alpha,12alpha,24s,25-pentol + NADP+ => pmet_HMR_1813_REV in the endoplasmic reticulum. (reversible) (arm), encoded by HSD17B14 or HSD3B7 or DHRS2 or HTATIP2 or ENSG00000112474 or RDH10 or MDH1B or RDH12 or CBR4 or CTBP1 or RDH13 or BDH2 or HSD11B1L or SDR9C7 or SDR16C5 or HSD11B2 or SDR42E2 or SDR42E1 or WWOX or AKR1C1 or ADH5 or AKR1B10 or HSD17B11 or AKR1C4 or HSD17B8 or ENSG00000225312 or AKR1B15 or ENSG00000228357 or ENSG00000228712 or ENSG00000232357 or RDH14.
- 1.1067e-06 prot_Q9BPX1 [extracellular] + pmet_HMR_1813_REV [endoplasmic reticulum] => 3alpha,7alpha,12alpha,25-tetrahydroxy-5beta-cholestane-24-one [endoplasmic reticulum] + H+ [endoplasmic reticulum] + NADPH [endoplasmic reticulum]. (reversible) (No1), encoded by HSD17B14.
- 3alpha,7alpha,12alpha,25-tetrahydroxy-5beta-cholestane-24-one + H+ + NADPH => pmet_HMR_1813 in the endoplasmic reticulum. (arm), encoded by HSD17B14 or HSD3B7 or DHRS2 or HTATIP2 or ENSG00000112474 or RDH10 or MDH1B or RDH12 or CBR4 or CTBP1 or RDH13 or BDH2 or HSD11B1L or SDR9C7 or SDR16C5 or HSD11B2 or SDR42E2 or SDR42E1 or WWOX or AKR1C1 or ADH5 or AKR1B10 or HSD17B11 or AKR1C4 or HSD17B8 or ENSG00000225312 or AKR1B15 or ENSG00000228357 or ENSG00000228712 or ENSG00000232357 or RDH14.
- 1.5518e-06 prot_Q9BPX1 [extracellular] + pmet_HMR_1813 [endoplasmic reticulum] => 5beta-cholestane-3alpha,7alpha,12alpha,24s,25-pentol [endoplasmic reticulum] + NADP+ [endoplasmic reticulum]. (No1), encoded by HSD17B14.
- 0.0015753 prot_Q9H2F3 [extracellular] + pmet_HMR_1813 [endoplasmic reticulum] => 5beta-cholestane-3alpha,7alpha,12alpha,24s,25-pentol [endoplasmic reticulum] + NADP+ [endoplasmic reticulum]. (No2), encoded by HSD3B7.
- 1.5518e-06 prot_Q13268 [extracellular] + pmet_HMR_1813 [endoplasmic reticulum] => 5beta-cholestane-3alpha,7alpha,12alpha,24s,25-pentol [endoplasmic reticulum] + NADP+ [endoplasmic reticulum]. (No3), encoded by DHRS2.
- 1.5518e-06 prot_Q9BUP3 [extracellular] + pmet_HMR_1813 [endoplasmic reticulum] => 5beta-cholestane-3alpha,7alpha,12alpha,24s,25-pentol [endoplasmic reticulum] + NADP+ [endoplasmic reticulum]. (No4), encoded by HTATIP2.
- 4.7893e-05 prot_Q92506 [extracellular] + pmet_HMR_1813 [endoplasmic reticulum] => 5beta-cholestane-3alpha,7alpha,12alpha,24s,25-pentol [endoplasmic reticulum] + NADP+ [endoplasmic reticulum]. (No5), encoded by ENSG00000112474.
- 0.50505 prot_Q8IZV5 [extracellular] + pmet_HMR_1813 [endoplasmic reticulum] => 5beta-cholestane-3alpha,7alpha,12alpha,24s,25-pentol [endoplasmic reticulum] + NADP+ [endoplasmic reticulum]. (No6), encoded by RDH10.
- 1.5518e-06 prot_Q5I0G3 [extracellular] + pmet_HMR_1813 [endoplasmic reticulum] => 5beta-cholestane-3alpha,7alpha,12alpha,24s,25-pentol [endoplasmic reticulum] + NADP+ [endoplasmic reticulum]. (No7), encoded by MDH1B.
- 1.5518e-06 prot_Q96NR8 [extracellular] + pmet_HMR_1813 [endoplasmic reticulum] => 5beta-cholestane-3alpha,7alpha,12alpha,24s,25-pentol [endoplasmic reticulum] + NADP+ [endoplasmic reticulum]. (No8), encoded by RDH12.
- 1.5518e-06 prot_Q8N4T8 [extracellular] + pmet_HMR_1813 [endoplasmic reticulum] => 5beta-cholestane-3alpha,7alpha,12alpha,24s,25-pentol [endoplasmic reticulum] + NADP+ [endoplasmic reticulum]. (No9), encoded by CBR4.
- 1.5518e-06 prot_Q13363 [extracellular] + pmet_HMR_1813 [endoplasmic reticulum] => 5beta-cholestane-3alpha,7alpha,12alpha,24s,25-pentol [endoplasmic reticulum] + NADP+ [endoplasmic reticulum]. (No10), encoded by CTBP1.
- 1.5518e-06 prot_Q8NBN7 [extracellular] + pmet_HMR_1813 [endoplasmic reticulum] => 5beta-cholestane-3alpha,7alpha,12alpha,24s,25-pentol [endoplasmic reticulum] + NADP+ [endoplasmic reticulum]. (No11), encoded by RDH13.
- 0.00054825 prot_Q9BUT1 [extracellular] + pmet_HMR_1813 [endoplasmic reticulum] => 5beta-cholestane-3alpha,7alpha,12alpha,24s,25-pentol [endoplasmic reticulum] + NADP+ [endoplasmic reticulum]. (No12), encoded by BDH2.
- 1.5518e-06 prot_Q7Z5J1 [extracellular] + pmet_HMR_1813 [endoplasmic reticulum] => 5beta-cholestane-3alpha,7alpha,12alpha,24s,25-pentol [endoplasmic reticulum] + NADP+ [endoplasmic reticulum]. (No13), encoded by HSD11B1L.
- 1.5518e-06 prot_Q8NEX9 [extracellular] + pmet_HMR_1813 [endoplasmic reticulum] => 5beta-cholestane-3alpha,7alpha,12alpha,24s,25-pentol [endoplasmic reticulum] + NADP+ [endoplasmic reticulum]. (No14), encoded by SDR9C7.
- 0.013889 prot_Q8N3Y7 [extracellular] + pmet_HMR_1813 [endoplasmic reticulum] => 5beta-cholestane-3alpha,7alpha,12alpha,24s,25-pentol [endoplasmic reticulum] + NADP+ [endoplasmic reticulum]. (No15), encoded by SDR16C5.
- 1.5518e-06 prot_P80365 [extracellular] + pmet_HMR_1813 [endoplasmic reticulum] => 5beta-cholestane-3alpha,7alpha,12alpha,24s,25-pentol [endoplasmic reticulum] + NADP+ [endoplasmic reticulum]. (No16), encoded by HSD11B2.
- 1.5518e-06 prot_A6NKP2 [extracellular] + pmet_HMR_1813 [endoplasmic reticulum] => 5beta-cholestane-3alpha,7alpha,12alpha,24s,25-pentol [endoplasmic reticulum] + NADP+ [endoplasmic reticulum]. (No17), encoded by SDR42E2.
- 1.5518e-06 prot_Q8WUS8 [extracellular] + pmet_HMR_1813 [endoplasmic reticulum] => 5beta-cholestane-3alpha,7alpha,12alpha,24s,25-pentol [endoplasmic reticulum] + NADP+ [endoplasmic reticulum]. (No18), encoded by SDR42E1.
- 1.5518e-06 prot_Q9NZC7 [extracellular] + pmet_HMR_1813 [endoplasmic reticulum] => 5beta-cholestane-3alpha,7alpha,12alpha,24s,25-pentol [endoplasmic reticulum] + NADP+ [endoplasmic reticulum]. (No19), encoded by WWOX.
- 0.00019425 prot_Q04828 [extracellular] + pmet_HMR_1813 [endoplasmic reticulum] => 5beta-cholestane-3alpha,7alpha,12alpha,24s,25-pentol [endoplasmic reticulum] + NADP+ [endoplasmic reticulum]. (No20), encoded by AKR1C1.
- 5.7774e-08 prot_P11766 [extracellular] + pmet_HMR_1813 [endoplasmic reticulum] => 5beta-cholestane-3alpha,7alpha,12alpha,24s,25-pentol [endoplasmic reticulum] + NADP+ [endoplasmic reticulum]. (No21), encoded by ADH5.
- 1.5518e-06 prot_O60218 [extracellular] + pmet_HMR_1813 [endoplasmic reticulum] => 5beta-cholestane-3alpha,7alpha,12alpha,24s,25-pentol [endoplasmic reticulum] + NADP+ [endoplasmic reticulum]. (No22), encoded by AKR1B10.

Subsystem: Bile acid biosynthesis